Path2Models BMID000000141569: Arginine and proline metabolism
Organism: Fervidobacterium pennivorans (strain DSM 9078 / Ven5)
22 reactions and 22 genes.
The model assigns no subsystems; reactions are grouped by the KEGG pathway of their KEGG reaction, so a group may be only a fragment of its pathway. Arrows are two-way because the pipeline did not curate directions.

1. L-Glutamate:ammonia ligase (ADP-forming) (MNXR32767_i), EC 6.3.1.2
   H(+) + L-glutamine zwitterion + ADP + phosphate ⇌ NH4(+) + ATP + L-glutamate  (intracellular)
   Genes: Ferpe_0791 or Ferpe_1870

2. L-glutamate:NAD+ oxidoreductase (deaminating) (MNXR32818_i), EC 1.4.1.2, 1.4.1.3, 1.4.1.4
   H2O + NAD(+) + L-glutamate ⇌ H(+) + NADH(2-) + NH4(+) + 2-oxoglutarate  (intracellular)
   Genes: Ferpe_1357 or Ferpe_0435 or Ferpe_0675 or Ferpe_0723 or Ferpe_1083 or Ferpe_1560 or Ferpe_2010

3. L-Glutamate:NADP+ oxidoreductase (deaminating) (MNXR33333_i), EC 1.4.1.13, 1.4.1.2, 1.4.1.3, 1.4.1.4
   H2O + NADP(+) + L-glutamate ⇌ H(+) + NH4(+) + 2-oxoglutarate + NADPH  (intracellular)
   Genes: Ferpe_1357 or Ferpe_0435 or Ferpe_0675 or Ferpe_0723 or Ferpe_1083 or Ferpe_1560 or Ferpe_2010

4. N2-Acetyl-L-ornithine:2-oxoglutarate aminotransferase (MNXR30610_i), EC 2.6.1.11
   2-oxoglutarate + N(2)-acetyl-L-ornithine zwitterion ⇌ 2-acetamido-5-oxopentanoate + L-glutamate  (intracellular)
   Genes: Ferpe_0315

5. (S)-1-pyrroline-5-carboxylate:NAD+ oxidoreductase (MNXR32068_i), EC 1.5.1.-, 1.5.1.12
   2 H2O + (S)-1-pyrroline-5-carboxylate + NAD(+) ⇌ H(+) + NADH(2-) + L-glutamate  (intracellular)
   Genes: Ferpe_1995

6. (S)-1-pyrroline-5-carboxylate:NADP+ oxidoreductase (MNXR32829_i), EC 1.5.1.12
   2 H2O + (S)-1-pyrroline-5-carboxylate + NADP(+) ⇌ H(+) + NADPH + L-glutamate  (intracellular)
   Genes: Ferpe_1995

7. L-erythro-4-hydroxyglutamate:2-oxoglutarate aminotransferase (MNXR59766_i), EC 2.6.1.1, 2.6.1.23
   2-oxoglutarate + 4-hydroxy-L-glutamate(1-) ⇌ L-glutamate + D-4-hydroxy-2-oxoglutarate  (intracellular)
   Genes: Ferpe_1083 or Ferpe_1560

8. D-4-Hydroxy-2-oxoglutarate glyoxylate-lyase (MNXR56317_i), EC 4.1.1.3, 4.1.2.14, 4.1.3.16
   pyruvate + glyoxylate ⇌ D-4-hydroxy-2-oxoglutarate  (intracellular)
   Genes: Ferpe_1633 or Ferpe_1665 or Ferpe_2028 or Ferpe_0136

9. D-Aspartate:2-oxoglutarate aminotransferase (MNXR59767_i), EC 2.6.1.21
   4-hydroxy-L-glutamate(1-) + oxaloacetate ⇌ D-4-hydroxy-2-oxoglutarate + D-aspartate(1-)  (intracellular)
   Genes: Ferpe_1083 or Ferpe_1560

10. L-Glutamate 5-semialdehyde:NAD+ oxidoreductase (MNXR32297_i), EC 1.5.1.12
   H2O + L-glutamic 5-semialdehyde zwitterion + NAD(+) ⇌ 2 H(+) + NADH(2-) + L-glutamate  (intracellular)
   Genes: Ferpe_1995

11. L-Glutamine amidohydrolase (MNXR32746_i), EC 1.4.1.13, 1.4.7.1, 3.5.1.2, 3.5.1.38, 4.3.3.6, 6.3.5.4, 6.3.5.5
   H2O + L-glutamine zwitterion ⇌ NH4(+) + L-glutamate  (intracellular)
   Genes: Ferpe_0791 or Ferpe_1870

12. ATP:carbamate phosphotransferase (MNXR1064_i), EC 2.7.2.2
   2 H(+) + carbamoyl phosphate(2-) + ADP ⇌ CO(2) + NH4(+) + ATP  (intracellular)
   Genes: Ferpe_2062

13. S-adenosyl-L-methionine carboxy-lyase [(5-deoxy-5-adenosyl)(3-aminopropyl)methylsulfonium-forming] (MNXR484_i), EC 4.1.1.50
   H(+) + S-adenosyl-L-methionine ⇌ CO(2) + S-adenosylmethioninaminium  (intracellular)
   Genes: Ferpe_1749

14. S-adenosylmethioninamine:putrescine 3-aminopropyltransferase (MNXR4892_i), EC 2.5.1.16
   H(+) + spermidine(3+) + 5'-S-methyl-5'-thioadenosine ⇌ putrescine + S-adenosylmethioninaminium  (intracellular)
   Genes: Ferpe_1748

15. S-adenosylmethioninamine:spermidine 3-aminopropyltransferase (MNXR4895_i), EC 2.5.1.16, 2.5.1.22
   H(+) + 5'-S-methyl-5'-thioadenosine + spermine(4+) ⇌ spermidine(3+) + S-adenosylmethioninaminium  (intracellular)
   Genes: Ferpe_1748

16. L-ornithine carboxy-lyase (putrescine-forming) (MNXR3986_i), EC 4.1.1.17
   H(+) + L-ornithinium(1+) ⇌ putrescine + CO(2)  (intracellular)
   Genes: Ferpe_0471

17. Carbon-dioxide:ammonia ligase (ADP-forming,carbamate-phosphorylating) (MNXR6370_i), EC 6.3.4.16
   3 H(+) + carbamoyl phosphate(2-) + 2 ADP + phosphate ⇌ CO(2) + NH4(+) + H2O + 2 ATP  (intracellular)
   Genes: Ferpe_2062

18. 4-Guanidinobutanamide amidohydrolase (MNXR55041_i), EC 3.5.1.4
   H2O + 4-guanidiniumylbutanamide(1+) ⇌ 4-guanidinobutanoic acid zwitterion + NH4(+)  (intracellular)
   Genes: Ferpe_0150 or Ferpe_0733

19. L-1-Pyrroline-3-hydroxy-5-carboxylate:NAD+ oxidoreductase (MNXR26532_i), EC 1.5.1.-, 1.5.1.12
   2 H2O + NAD(+) + 1-pyrroline-3-hydroxy-5-carboxylate ⇌ H(+) + NADH(2-) + 4-hydroxy-L-glutamate(1-)  (intracellular)
   Genes: Ferpe_1995

20. L-1-Pyrroline-3-hydroxy-5-carboxylate:NADP+ oxidoreductase (MNXR26535_i), EC 1.5.1.12
   2 H2O + NADP(+) + 1-pyrroline-3-hydroxy-5-carboxylate ⇌ H(+) + 4-hydroxy-L-glutamate(1-) + NADPH  (intracellular)
   Genes: Ferpe_1995

21. L-erythro-4-Hydroxyglutamate:NAD+ oxidoreductase (MNXR54919_i), EC 1.5.1.12, 1.5.99.8
   H2O + L-4-hydroxyglutamate semialdehyde + NAD(+) ⇌ 2 H(+) + NADH(2-) + 4-hydroxy-L-glutamate(1-)  (intracellular)
   Genes: Ferpe_1995

22. Carbamoyl-phosphate:L-ornithine carbamoyltransferase (MNXR3940_i), EC 2.1.3.3
   H(+) + L-citrulline zwitterion + phosphate ⇌ L-ornithinium(1+) + carbamoyl phosphate(2-)  (intracellular)
   Genes: Ferpe_0967